One subsystem of EhellemATCC50504 (maureencarey/paradigm), a genome-scale metabolic model of an organism or community that the file does not name: 3 reactions and 2 genes.
The model file names no subsystems; reactions are grouped by the subsystem or pathway that their identifiers have in BiGG, VMH, KEGG or MetaCyc, so a group may be only a fragment of its pathway.

reaction | equation | compartment | EC | gene rule | PMID
GRTT2 | 3-hydroxy-geranyl diphsophate + Isopentenyl diphosphate -> 3-hydroxy-farnesyl diphosphate + Diphosphate | cytosol | - | EHEL_091920-t26_1-p1 | -
FRTT2 | 3-hydroxy-farnesyl diphosphate + Isopentenyl diphosphate -> 3-hydroxy-geranylgeranyl diphosphate + Diphosphate | cytosol | - | EHEL_091920-t26_1-p1 | -
AGAIAGT | 2,3-O-phytanyl-sn-glycero-1-phospho-myo-inositol + UDP-N-acetyl-D-glucosamine -> N-Acetyl-D-glucosaminyl archaetidylinositol + H+ + UDP | cytosol | - | EHEL_091480-t26_1-p1 | -

Genes: EHEL_091920-t26_1-p1, EHEL_091480-t26_1-p1

Subsystem: Lipid & Cell Wall Metabolism